Glycolysis / Gluconeogenesis in an organism or community that the file does not name
Subsystem of workspaceFinalTests12thSep (franciscozorrilla/Chalmers-iGEM2018), a genome-scale metabolic model of an organism or community that the file does not name. It holds 13 reactions.

reaction | equation | compartment | EC | gene rule | PMID
enolase | D-Glycerate 2-phosphate -> H2O + Phosphoenolpyruvate | system | 4.2.1.11 | - | -
pyruvate kinase | ADP + Phosphoenolpyruvate -> ATP + Pyruvate | system | 2.7.1.40 | - | -
L-lactate dehydrogenase | NADH + Pyruvate <-> L-Lactate + NAD+ | system | 1.1.1.27 | - | -
hexokinase (D-glucose:ATP) | ATP + D-Glucose -> ADP + D-Glucose 6-phosphate | system | 2.7.1.2 | - | -
glucose-6-phosphate isomerase | D-Glucose 6-phosphate -> D-Fructose 6-phosphate | system | 5.3.1.9 | - | -
phosphofructokinase | ATP + D-Fructose 6-phosphate -> ADP + D-Fructose 1,6-bisphosphate | system | 2.7.1.11 | - | -
fructose-bisphosphate aldolase | D-Fructose 1,6-bisphosphate -> Dihydroxyacetone phosphate + Glyceraldehyde 3-phosphate | system | 4.1.2.13 | - | -
triose-phosphate isomerase | Dihydroxyacetone phosphate <-> Glyceraldehyde 3-phosphate | system | 5.3.1.1 | - | -
glyceraldehyde-3-phosphate dehydrogenase | Glyceraldehyde 3-phosphate + NAD+ + Phosphate -> 3-Phospho-D-glyceroyl phosphate + NADH | system | 1.2.1.12 | - | -
phosphoglycerate kinase | 3-Phospho-D-glyceroyl phosphate + ADP <-> 3-Phospho-D-glycerate + ATP | system | 2.7.2.3 | - | -
phosphoglycerate mutase | D-Glycerate 2-phosphate <-> 3-Phospho-D-glycerate | system | 5.4.2.1 | - | -
fructose-bisphosphatase | D-Fructose 1,6-bisphosphate + H2O -> D-Fructose 6-phosphate + Phosphate | system | 3.1.3.11 | - | -
D-Glucose 1-epimerase | D-Glucose <-> beta-D-Glucose | system | 5.1.3.3 | - | -